One subsystem of SRR9219934.asm1 (Gibbons-Lab/2021_microbiome_course_data), a genome-scale metabolic model of an organism or community that the file does not name: 63 reactions and 74 genes.
The model file names no subsystems; reactions are grouped by the subsystem or pathway that their identifiers have in BiGG, VMH, KEGG or MetaCyc, so a group may be only a fragment of its pathway.

- 4-Aminobutanoate [extracellular space] + H+ [extracellular space] -> 4-Aminobutanoate [cytosol] + H+ [cytosol]. 4 aminobutyrate reversible transport in via proton symport, encoded by k141_165_336. Rhea 28915, 28916; MetaNetX MNXR94994.
- Acetaldehyde [extracellular space] <-> Acetaldehyde [cytosol]. Acetaldehyde reversible transport, spontaneous (no gene). MetaNetX MNXR95212.
- N-Acetyl-D-mannosamine [extracellular space] + Phosphoenolpyruvate [cytosol] -> N-Acetyl-D-mannosamine 6-phosphate [cytosol] + Pyruvate [cytosol]. N-acetyl-D-mannosamine transport via PTS, encoded by k141_170_83 or k141_40_315. MetaNetX MNXR95275.
- Acetate [extracellular space] -> Acetate [cytosol]. Acetate transporter, encoded by k141_40_187. Rhea 27814, 27815; MetaNetX MNXR95431.
- 2-Oxoglutarate [extracellular space] + H+ [extracellular space] -> 2-Oxoglutarate [cytosol] + H+ [cytosol]. 2 oxoglutarate reversible transport via symport, encoded by k141_100_1 or k141_31_177 or k141_31_36. Rhea 29011, 29012; MetaNetX MNXR95661.
- L-Alanine [extracellular space] + H+ [extracellular space] -> L-Alanine [cytosol] + H+ [cytosol]. L alanine reversible transport via proton symport, encoded by k141_194_95 or k141_35_62 or k141_40_190. Rhea 29443, 29444; MetaNetX MNXR95704.
- L-Alanine [extracellular space] + Sodium [extracellular space] -> L-Alanine [cytosol] + Sodium [cytosol]. Alanine-Sodium symporter, encoded by k141_206_9 or k141_35_62 or k141_40_190. Rhea 29283, 29284; MetaNetX MNXR95692.
- L-Arginine [extracellular space] + H+ [extracellular space] -> L-Arginine [cytosol] + H+ [cytosol]. L arganine reversible transport via proton symport, encoded by k141_18_7 or k141_194_95 or k141_206_9. MetaNetX MNXR95953.
- L-Arginine [extracellular space] <-> L-Arginine [cytosol]. ARGtiDF, encoded by k141_206_9. Rhea 32143, 32144; MetaNetX MNXR95951.
- Benzoate [extracellular space] <-> Benzoate [cytosol]. Benzoate transport (diffusion), spontaneous (no gene). Rhea 32811, 32812; MetaNetX MNXR96370.
- Choline [extracellular space] + H+ [extracellular space] -> Choline [cytosol] + H+ [cytosol]. Choline transport via proton symport, encoded by k141_169_189 or k141_191_4 or k141_206_175. Rhea 28843, 28844; MetaNetX MNXR96692.
- CO2 [extracellular space] <-> CO2 [cytosol]. CO2 transporter via diffusion, encoded by k141_176_80 (can also be spontaneous). MetaNetX MNXR96810.
- L-Cysteine [extracellular space] + H+ [extracellular space] -> L-Cysteine [cytosol] + H+ [cytosol]. L cysteine reversible transport via proton symport, encoded by k141_169_118. MetaNetX MNXR97027.
- Cytidine [extracellular space] + Sodium [extracellular space] -> Cytidine [cytosol] + Sodium [cytosol]. Cytidine transport in via sodium symport, encoded by k141_170_97 or k141_194_87. MetaNetX MNXR97045.
- Deoxyadenosine [extracellular space] + H+ [extracellular space] -> Deoxyadenosine [cytosol] + H+ [cytosol]. Deoxyadenosine transport in via proton symport, encoded by k141_170_97 or k141_194_87. Rhea 29979, 29980; MetaNetX MNXR97080.
- Deoxycytidine [extracellular space] + H+ [extracellular space] -> Deoxycytidine [cytosol] + H+ [cytosol]. Deoxycytidine transport in via proton symport, encoded by k141_170_97 or k141_194_87 or k141_194_90. Rhea 29975, 29976; MetaNetX MNXR97209.
- Deoxyguanosine [extracellular space] + H+ [extracellular space] -> Deoxyguanosine [cytosol] + H+ [cytosol]. Deoxyguanosine transport in via proton symport, encoded by k141_170_97. MetaNetX MNXR97325.
- Deoxyinosine [extracellular space] + H+ [extracellular space] -> Deoxyinosine [cytosol] + H+ [cytosol]. Deoxyinosine transport in via proton symport, encoded by k141_170_97. Rhea 29971, 29972; MetaNetX MNXR97465.
- ATP [cytosol] + Deoxyribose [extracellular space] + H2O [cytosol] -> ADP [cytosol] + Deoxyribose [cytosol] + H+ [cytosol] + Phosphate [cytosol]. Deoxyribose transport via ABC system, encoded by k141_73_83 and k141_73_84 and k141_73_85 and k141_73_86. MetaNetX MNXR97782.
- Deoxyuridine [extracellular space] + H+ [extracellular space] -> Deoxyuridine [cytosol] + H+ [cytosol]. Deoxyuridine transport in via proton symport, encoded by k141_170_97 or k141_194_87. Rhea 29967, 29968; MetaNetX MNXR97820.
- H+ [extracellular space] + D-Lactate [extracellular space] -> H+ [cytosol] + D-Lactate [cytosol]. D lactate transport via proton symport, encoded by k141_6_37. MetaNetX MNXR97838.
- Ethanolamine [extracellular space] <-> Ethanolamine [cytosol]. Ethanolamine transport via diffusion  extracellular, encoded by k141_170_57. Rhea 32747, 32748; MetaNetX MNXR97974.
- Fe2+ [extracellular space] -> Fe2+ [cytosol]. Iron  II  transport, encoded by k141_2_81 or k141_39_12 or k141_39_148 or k141_60_47. Rhea 28486, 28487; MetaNetX MNXR99505.
- Formate [cytosol] -> Formate [extracellular space]. Formate transport via diffusion, encoded by k141_176_106. Rhea 29679, 29680; MetaNetX MNXR99620.
- D-Fructose [extracellular space] + Phosphoenolpyruvate [cytosol] -> D-Fructose 6-phosphate [cytosol] + Pyruvate [cytosol]. Fructose transport via PEP:Pyr PTS (f6p generating), encoded by k141_194_84 or (k141_136_119 and k141_169_208) or (k141_136_121 and k141_194_84) or (k141_2_119 and k141_2_120) or (k141_136_118 and k141_169_208 and k141_75_15) or (k141_136_119 and k141_169_208 and k141_75_14) or (k141_136_119 and k141_169_206 and k141_169_208 and k141_75_14). MetaNetX MNXR99662.
- Fumarate [extracellular space] + 2 H+ [extracellular space] -> Fumarate [cytosol] + 2 H+ [cytosol]. Fumarate transport via proton symport (2 H), encoded by k141_193_8. Rhea 29331, 29332; MetaNetX MNXR99711.
- D-Glucose [extracellular space] + H+ [extracellular space] -> D-Glucose [cytosol] + H+ [cytosol]. D-glucose transport in via proton symport, encoded by k141_165_197 or k141_73_16. MetaNetX MNXR100238.
- L-Glutamine [extracellular space] + H+ [extracellular space] -> L-Glutamine [cytosol] + H+ [cytosol]. L glutamine reversible transport via proton symport, encoded by k141_194_95. MetaNetX MNXR100260.
- D-Glyceraldehyde [extracellular space] <-> D-Glyceraldehyde [cytosol]. Glyceraldehyde facilitated diffusion, encoded by k141_176_80 or k141_2_94. MetaNetX MNXR100311.
- Glycolate [extracellular space] + H+ [extracellular space] -> Glycolate [cytosol] + H+ [cytosol]. Glycolate transport via proton symport, reversible, encoded by k141_185_58 or k141_6_37. Rhea 29411, 29412; MetaNetX MNXR100334.
- Glycerol [cytosol] <-> Glycerol [extracellular space]. Glycerol transport via channel, encoded by k141_176_80 or k141_2_94. Rhea 29675, 29676; MetaNetX MNXR100343.
- Glycine [extracellular space] + H+ [extracellular space] -> Glycine [cytosol] + H+ [cytosol]. Glycine reversible transport via proton symport, encoded by k141_194_95 or k141_35_62 or k141_40_190 or k141_60_29. Rhea 28899, 28900; MetaNetX MNXR100368.
- Glycine [extracellular space] + Sodium [extracellular space] -> Glycine [cytosol] + Sodium [cytosol]. Glycine transport via sodium symport, encoded by k141_40_190. MetaNetX MNXR100351.
- Guanine [extracellular space] <-> Guanine [cytosol]. Guanine transport, encoded by k141_206_21. MetaNetX MNXR100465.
- Guanine [extracellular space] + H+ [extracellular space] -> Guanine [cytosol] + H+ [cytosol]. Guanine reversible transport via proton symport, encoded by k141_163_6 or k141_73_49. MetaNetX MNXR100466.
- H2O [extracellular space] <-> H2O [cytosol]. H2O transport via diffusion, encoded by k141_176_80 or k141_2_94 or k141_73_16 (can also be spontaneous). Rhea 29667, 29668; MetaNetX MNXR98641.
- H+ [extracellular space] + Hypoxanthine [extracellular space] -> H+ [cytosol] + Hypoxanthine [cytosol]. Hypoxanthine reversible transport via proton symport, encoded by k141_163_6 or k141_73_49. MetaNetX MNXR100748.
- H+ [extracellular space] + L-Lysine [extracellular space] -> H+ [cytosol] + L-Lysine [cytosol]. L lysine reversible transport via proton symport, encoded by k141_194_95. Rhea 28911, 28912; MetaNetX MNXR101266.
- L-Lysine [extracellular space] <-> L-Lysine [cytosol]. LYStiDF, encoded by k141_194_95 or k141_206_9. MetaNetX MNXR101269.
- H+ [extracellular space] + L-Lactate [extracellular space] -> H+ [cytosol] + L-Lactate [cytosol]. L lactate reversible transport via proton symport, encoded by k141_159_19 or k141_185_58 or k141_6_37. Rhea 29415, 29416; MetaNetX MNXR101277.
- ATP [cytosol] + H2O [cytosol] + Maltotetraose [extracellular space] -> ADP [cytosol] + H+ [cytosol] + Maltotetraose [cytosol] + Phosphate [cytosol]. Maltotetraose transport via ABC system (EC 3.6.3), encoded by k141_75_27 and k141_75_28 and k141_75_29. MetaNetX MNXR101360.
- H+ [extracellular space] + Maltose [extracellular space] -> H+ [cytosol] + Maltose [cytosol]. Maltose transport in via proton symport, encoded by k141_40_152. MetaNetX MNXR101365.
- 2 H+ [extracellular space] + L-Malate [extracellular space] -> 2 H+ [cytosol] + L-Malate [cytosol]. Malate transport via proton symport (2 H), encoded by k141_193_8. Rhea 29339, 29340; MetaNetX MNXR101370.
- H+ [extracellular space] + D-Mannose [extracellular space] -> H+ [cytosol] + D-Mannose [cytosol]. D mannose transport in via proton symport, encoded by k141_165_35 or k141_40_152. MetaNetX MNXR101403.
- Sodium [extracellular space] -> Sodium [cytosol]. Sodium transport (uniport), encoded by k141_73_16 or k141_75_60. Rhea 34963, 34964; MetaNetX MNXR101804.
- H+ [extracellular space] + Sodium [cytosol] -> H+ [cytosol] + Sodium [extracellular space]. Sodium proton antiporter  HNA is 11, encoded by k141_170_198 or k141_206_16 or k141_40_181 or k141_75_60. Rhea 29419, 29420; MetaNetX MNXR101803.
- Ammonium [extracellular space] <-> Ammonium [cytosol]. Ammonia reversible transport, encoded by k141_206_42 or k141_2_94. Rhea 28747, 28748; MetaNetX MNXR101950.
- H+ [extracellular space] + NMN [extracellular space] -> H+ [cytosol] + NMN [cytosol]. Nmntp, encoded by k141_31_55. MetaNetX MNXR101973.
- H+ [extracellular space] + Phosphate [extracellular space] -> H+ [cytosol] + Phosphate [cytosol]. Phosphate reversible transport via symport, encoded by k141_165_227 or k141_6_18. Rhea 29939, 29940; MetaNetX MNXR102872.
- H+ [extracellular space] + (R)-Pantothenate [extracellular space] -> H+ [cytosol] + (R)-Pantothenate [cytosol]. Pantothenate reversible transport via proton symport, encoded by k141_75_62. MetaNetX MNXR103053.
- H+ [extracellular space] + L-Proline [extracellular space] -> H+ [cytosol] + L-Proline [cytosol]. L proline reversible transport via proton symport, encoded by k141_100_1 or k141_136_234 or k141_183_60 or k141_206_93 or k141_75_101. Rhea 28963, 28964; MetaNetX MNXR103211.
- Sodium [extracellular space] + L-Proline [extracellular space] -> Sodium [cytosol] + L-Proline [cytosol]. Na+/Proline-L symporter, encoded by k141_183_60. Rhea 28967, 28968; MetaNetX MNXR103197.
- H+ [extracellular space] + Pyruvate [extracellular space] -> H+ [cytosol] + Pyruvate [cytosol]. Pyruvate transport in via proton symport, encoded by k141_165_227. MetaNetX MNXR103385.
- H+ [extracellular space] + Succinate [extracellular space] -> H+ [cytosol] + Succinate [cytosol]. Succinate transport via proton symport, encoded by k141_193_8 or k141_31_36 or k141_75_129. MetaNetX MNXR104622.
- Sodium [extracellular space] + Thymidine [extracellular space] -> Sodium [cytosol] + Thymidine [cytosol]. Thymidine transport in via sodium symport, encoded by k141_170_97 or k141_194_87. MetaNetX MNXR104819.
- Thymine [extracellular space] <-> Thymine [cytosol]. Thymine reversible transport via facilated diffusion, encoded by k141_206_21. MetaNetX MNXR104853.
- Uracil [extracellular space] <-> Uracil [cytosol]. Uracil transport via facilated diffusion, encoded by k141_170_11 or k141_206_21. Rhea 27318, 27319; MetaNetX MNXR105147.
- Urea [extracellular space] <-> Urea [cytosol]. Urea transport via facilitate diffusion, encoded by k141_176_80 or k141_2_94 or k141_73_16. Rhea 32799, 32800; MetaNetX MNXR105156.
- H+ [extracellular space] + Uridine [extracellular space] -> H+ [cytosol] + Uridine [cytosol]. Uridine transport in via proton symport, encoded by k141_170_97 or k141_194_87 or k141_194_90. Rhea 29951, 29952; MetaNetX MNXR105166.
- D-Xylose [extracellular space] <-> D-Xylose [cytosol]. D xylose reversible transport, encoded by k141_145_2 or (k141_136_126 and k141_169_206 and k141_169_208). MetaNetX MNXR105270.
- Ornithine [extracellular space] <-> Ornithine [cytosol]. Ornithine transport via diffusion, encoded by k141_206_9. MetaNetX MNXR102223.
- Ornithine [cytosol] + Putrescine [extracellular space] <-> Ornithine [extracellular space] + Putrescine [cytosol]. Putrescine/ornithine antiporter, encoded by k141_75_132. Rhea 28827, 28828; MetaNetX MNXR103336.
- H+ [extracellular space] + Ornithine [extracellular space] -> H+ [cytosol] + Ornithine [cytosol]. Orntithine reversible transport in via proton symport, encoded by k141_194_95. MetaNetX MNXR102224.

Genes: k141_165_336, k141_170_83, k141_40_315, k141_40_187, k141_100_1, k141_31_177, k141_31_36, k141_194_95, k141_35_62, k141_40_190, k141_206_9, k141_18_7, k141_169_189, k141_191_4, k141_206_175, k141_176_80, k141_169_118, k141_170_97, k141_194_87, k141_194_90, k141_73_83, k141_73_84, k141_73_85, k141_73_86, k141_6_37, k141_170_57, k141_2_81, k141_39_12, k141_39_148, k141_60_47, k141_176_106, k141_194_84, k141_136_119, k141_169_208, k141_136_121, k141_2_119, k141_2_120, k141_136_118, k141_75_15, k141_75_14, k141_169_206, k141_193_8, k141_165_197, k141_73_16, k141_2_94, k141_185_58, k141_60_29, k141_206_21, k141_163_6, k141_73_49, k141_159_19, k141_75_27, k141_75_28, k141_75_29, k141_40_152, k141_165_35, k141_75_60, k141_170_198, k141_206_16, k141_40_181, k141_206_42, k141_31_55, k141_165_227, k141_6_18, k141_75_62, k141_136_234, k141_183_60, k141_206_93, k141_75_101, k141_75_132, k141_75_129, k141_170_11, k141_145_2, k141_136_126

Subsystem: Transport, extracellular